Pathway: Biosynthesis of secondary metabolites - Salmonella enterica subsp. enterica serovar Typhi Ty2 (part 2 of 3)
KEGG pathway stt01110
Organism: Salmonella enterica subsp. enterica serovar Typhi Ty2 (Prokaryotes > Bacteria > Enterobacteria > Salmonella)
Genes are placed on KEGG's reference pathway by orthology. The organism may not use every step.

Threonine biosynthesis, aspartate => homoserine => threonine (module M00018, complete in this genome)
(3) L-Aspartate 4-semialdehyde <=> L-Homoserine. L-Homoserine + NAD+ <=> L-Aspartate 4-semialdehyde + NADH + H+ (R01773, EC 1.1.1.3). Catalysed by bifunctional aspartokinase / homoserine dehydrogenase 1: thrA; bifunctional aspartokinase / homoserine dehydrogenase 2: metL. Alternatively: L-Homoserine + NADP+ <=> L-Aspartate 4-semialdehyde + NADPH + H+ (R01775, EC 1.1.1.3). Catalysed by bifunctional aspartokinase / homoserine dehydrogenase 1: thrA; bifunctional aspartokinase / homoserine dehydrogenase 2: metL.
(4) L-Homoserine <=> O-Phospho-L-homoserine. ATP + L-Homoserine <=> ADP + O-Phospho-L-homoserine (R01771, EC 2.7.1.39). Catalysed by homoserine kinase: thrB (t0003).
(5) O-Phospho-L-homoserine <=> L-Threonine. O-Phospho-L-homoserine + H2O <=> L-Threonine + Orthophosphate (R01466, EC 4.2.3.1). Catalysed by threonine synthase: thrC (t0004).

Trehalose biosynthesis, D-glucose-1P => trehalose (module M00565, complete in this genome)
(1) D-Glucose 1-phosphate <=> ADP-glucose. ATP + D-Glucose 1-phosphate <=> Diphosphate + ADP-glucose (R00948, EC 2.7.7.27). Catalysed by glucose-1-phosphate adenylyltransferase: glgC (t3984).
(2) ADP-glucose <=> Amylose. ADP-glucose + Amylose <=> ADP + Amylose (R02421, EC 2.4.1.21). Catalysed by starch synthase: glgA (t3985).
(3) Amylose <=> Starch (R02110, EC 2.4.1.18). Catalysed by 1,4-alpha-glucan branching enzyme: glgB (t3982).
(4) Starch <=> Maltodextrin. Starch + n H2O <=> (n+1) Maltodextrin (R11261, EC 3.2.1.68). Catalysed by isoamylase: glgX (t1471).
(5) Maltodextrin <=> 1-alpha-D-[(1->4)-alpha-D-Glucosyl](n-1)-alpha-D-glucopyranoside (R01824, EC 5.4.99.15). Catalysed by (1->4)-alpha-D-glucan 1-alpha-D-glucosylmutase: t1472.
(6) 1-alpha-D-[(1->4)-alpha-D-Glucosyl](n-1)-alpha-D-glucopyranoside <=> alpha,alpha-Trehalose. 1-alpha-D-[(1->4)-alpha-D-Glucosyl](n-1)-alpha-D-glucopyranoside + H2O <=> alpha,alpha-Trehalose + Maltodextrin (R11256, EC 3.2.1.141). Catalysed by maltooligosyltrehalose trehalohydrolase: t1473.

Pantothenate biosynthesis, valine/L-aspartate => pantothenate (module M00119, complete in this genome)
(1) L-Valine <=> 3-Methyl-2-oxobutanoic acid. Reaction R01214 (ilvE), as in step 5 of module M00019.
(2) 3-Methyl-2-oxobutanoic acid <=> 2-Dehydropantoate. 5,10-Methylenetetrahydrofolate + 3-Methyl-2-oxobutanoic acid + H2O <=> Tetrahydrofolate + 2-Dehydropantoate (R01226, EC 2.1.2.11). Catalysed by 3-methyl-2-oxobutanoate hydroxymethyltransferase: panB (t0183).
(3) 2-Dehydropantoate <=> (R)-Pantoate. (R)-Pantoate + NADP+ <=> 2-Dehydropantoate + NADPH + H+ (R02472, EC 1.1.1.169). Catalysed by 2-dehydropantoate 2-reductase: t0284, apbA (t2430).
(4) New starting compound: L-Aspartate <=> beta-Alanine. L-Aspartate <=> beta-Alanine + CO2 (R00489, EC 4.1.1.11). Catalysed by aspartate 1-decarboxylase: panD (t0181).
(5) (R)-Pantoate + beta-Alanine <=> Pantothenate. ATP + (R)-Pantoate + beta-Alanine <=> AMP + Diphosphate + Pantothenate (R02473, EC 6.3.2.1). Catalysed by pantoate--beta-alanine ligase: panC (t0182).

Leucine biosynthesis, 2-oxoisovalerate => 2-oxoisocaproate (module M00432, complete in this genome)
(1) 3-Methyl-2-oxobutanoic acid + Acetyl-CoA <=> alpha-Isopropylmalate. alpha-Isopropylmalate + CoA <=> Acetyl-CoA + 3-Methyl-2-oxobutanoic acid + H2O (R01213, EC 2.3.3.13). Catalysed by 2-isopropylmalate synthase: leuA (t0117).
(2) alpha-Isopropylmalate <=> (2R,3S)-3-Isopropylmalate. alpha-Isopropylmalate <=> 2-Isopropylmaleate + H2O (R03968, EC 4.2.1.33). Catalysed by 3-isopropylmalate/(R)-2-methylmalate dehydratase large subunit: leuC (t0115); 3-isopropylmalate/(R)-2-methylmalate dehydratase small subunit: leuD (t0114). Then: (2R,3S)-3-Isopropylmalate <=> 2-Isopropylmaleate + H2O (R04001, EC 4.2.1.33). Catalysed by 3-isopropylmalate/(R)-2-methylmalate dehydratase large subunit: leuC; 3-isopropylmalate/(R)-2-methylmalate dehydratase small subunit: leuD.
(3) (2R,3S)-3-Isopropylmalate => 4-Methyl-2-oxopentanoate. (2R,3S)-3-Isopropylmalate + NAD+ <=> (2S)-2-Isopropyl-3-oxosuccinate + NADH + H+ (R04426, EC 1.1.1.85). Catalysed by 3-isopropylmalate dehydrogenase: leuB (t0116). Then: 4-Methyl-2-oxopentanoate + CO2 <=> (2S)-2-Isopropyl-3-oxosuccinate (R01652). Non-enzymatic.

dTDP-L-Rha biosynthesis, Glc-1P => dTDP-L-Rha (module M00793, complete in this genome)
(1) D-Glucose 1-phosphate <=> dTDP-glucose. dTTP + D-Glucose 1-phosphate <=> Diphosphate + dTDP-glucose (R02328, EC 2.7.7.24). Catalysed by glucose-1-phosphate thymidylyltransferase: rfbA (t0777), rffH (t3374).
(2) dTDP-glucose <=> dTDP-4-oxo-6-deoxy-D-glucose. dTDP-glucose <=> dTDP-4-oxo-6-deoxy-D-glucose + H2O (R06513, EC 4.2.1.46). Catalysed by dTDP-glucose 4,6-dehydratase: rfbB (t0775), rffG (t3375).
(3) dTDP-4-oxo-6-deoxy-D-glucose <=> dTDP-4-dehydro-beta-L-rhamnose (R06514, EC 5.1.3.13). Catalysed by dTDP-4-dehydrorhamnose 3,5-epimerase: rfbC (t0778).
(4) dTDP-4-dehydro-beta-L-rhamnose <=> dTDP-L-rhamnose. dTDP-L-rhamnose + NADP+ <=> dTDP-4-dehydro-beta-L-rhamnose + NADPH + H+ (R02777, EC 1.1.1.133). Catalysed by dTDP-4-dehydrorhamnose reductase: rfbD (t0776).

Phenylalanine biosynthesis, chorismate => phenylpyruvate => phenylalanine (module M00024, complete in this genome)
(1) Chorismate <=> Prephenate (R01715, EC 5.4.99.5). Catalysed by chorismate mutase: aroQ (t1147); chorismate mutase / prephenate dehydratase: pheA (t2622); chorismate mutase / prephenate dehydrogenase: tyrA (t2624).
(2) Prephenate <=> Phenylpyruvate. Prephenate <=> Phenylpyruvate + H2O + CO2 (R01373, EC 4.2.1.51). Catalysed by chorismate mutase / prephenate dehydratase: pheA.
(3) Phenylpyruvate <=> L-Phenylalanine. L-Phenylalanine + 2-Oxoglutarate <=> Phenylpyruvate + L-Glutamate (R00694, EC 2.6.1.1, 2.6.1.57, 2.6.1.9). Catalysed by aspartate aminotransferase: aspC (t1936); histidinol-phosphate aminotransferase: hisC; aromatic-amino-acid transaminase: tyrB (t4154).

Cysteine biosynthesis, serine => cysteine (module M00021, complete in this genome)
(1) L-Serine <=> O-Acetyl-L-serine. L-Serine + Acetyl-CoA <=> O-Acetyl-L-serine + CoA (R00586, EC 2.3.1.30). Catalysed by serine O-acetyltransferase: cysE (t3820).
(2) O-Acetyl-L-serine + Hydrogen sulfide <=> L-Cysteine. O-Acetyl-L-serine + Hydrogen sulfide <=> L-Cysteine + Acetate (R00897, EC 2.5.1.47). Catalysed by cysteine synthase: cysK (t0427), t2401.

C10-C20 isoprenoid biosynthesis, bacteria (module M00364, complete in this genome)
(1) Dimethylallyl diphosphate + Isopentenyl diphosphate <=> Geranyl diphosphate. Dimethylallyl diphosphate + Isopentenyl diphosphate <=> Diphosphate + Geranyl diphosphate (R01658, EC 2.5.1.1). Catalysed by farnesyl diphosphate synthase: ispA (t2440).
(2) Geranyl diphosphate + Isopentenyl diphosphate <=> trans,trans-Farnesyl diphosphate. Geranyl diphosphate + Isopentenyl diphosphate <=> Diphosphate + trans,trans-Farnesyl diphosphate (R02003, EC 2.5.1.10). Catalysed by farnesyl diphosphate synthase: ispA.
(3) trans,trans-Farnesyl diphosphate + Isopentenyl diphosphate <=> Geranylgeranyl diphosphate. Reaction R02061. No gene is listed for this step.

Lysine biosynthesis, DAP aminotransferase pathway, aspartate => lysine (module M00527, partly present)
(1) L-Aspartate <=> 4-Phospho-L-aspartate. Reaction R00480 (lysC, thrA, metL), as in step 1 of module M00018.
(2) 4-Phospho-L-aspartate <=> L-Aspartate 4-semialdehyde. Reaction R02291 (asd), as in step 2 of module M00018.
(3) L-Aspartate 4-semialdehyde <=> (2S,4S)-4-Hydroxy-2,3,4,5-tetrahydrodipicolinate. L-Aspartate 4-semialdehyde + Pyruvate <=> (2S,4S)-4-Hydroxy-2,3,4,5-tetrahydrodipicolinate + H2O (R10147, EC 4.3.3.7). Catalysed by 4-hydroxy-tetrahydrodipicolinate synthase: dapA (t0370).
(4) (2S,4S)-4-Hydroxy-2,3,4,5-tetrahydrodipicolinate <=> 2,3,4,5-Tetrahydrodipicolinate. 2,3,4,5-Tetrahydrodipicolinate + NAD+ + H2O <=> (2S,4S)-4-Hydroxy-2,3,4,5-tetrahydrodipicolinate + NADH + H+ (R04198, EC 1.17.1.8). Catalysed by 4-hydroxy-tetrahydrodipicolinate reductase: dapB (t0066). Alternatively: 2,3,4,5-Tetrahydrodipicolinate + NADP+ + H2O <=> (2S,4S)-4-Hydroxy-2,3,4,5-tetrahydrodipicolinate + NADPH + H+ (R04199, EC 1.17.1.8). Catalysed by 4-hydroxy-tetrahydrodipicolinate reductase: dapB.
(5) 2,3,4,5-Tetrahydrodipicolinate <=> LL-2,6-Diaminoheptanedioate. Reaction R07613. No gene is listed for this step.
(6) LL-2,6-Diaminoheptanedioate <=> meso-2,6-Diaminoheptanedioate (R02735, EC 5.1.1.7). Catalysed by diaminopimelate epimerase: dapF (t3350).
(7) meso-2,6-Diaminoheptanedioate <=> L-Lysine. meso-2,6-Diaminoheptanedioate <=> L-Lysine + CO2 (R00451, EC 4.1.1.20). Catalysed by diaminopimelate decarboxylase: lysA (t2923).

Ornithine-ammonia cycle (module M00978, partly present)
(1) Ammonia <=> L-Glutamine. ATP + L-Glutamate + Ammonia <=> ADP + Orthophosphate + L-Glutamine (R00253, EC 6.3.1.2). Catalysed by glutamine synthetase: glnA (t3614).
(2) L-Glutamine <=> Carbamoyl phosphate. 2 ATP + L-Glutamine + HCO3- + H2O <=> 2 ADP + Orthophosphate + L-Glutamate + Carbamoyl phosphate (R00575, EC 6.3.5.5). Catalysed by carbamoyl-phosphate synthase large subunit: carB (t0068); carbamoyl-phosphate synthase small subunit: carA (t0067).
(3) Carbamoyl phosphate <=> L-Citrulline. Carbamoyl phosphate + L-Ornithine <=> Orthophosphate + L-Citrulline (R01398, EC 2.1.3.3). Catalysed by ornithine carbamoyltransferase: t4499, t4503.
(4) L-Citrulline <=> N-(L-Arginino)succinate. ATP + L-Citrulline + L-Aspartate <=> AMP + Diphosphate + N-(L-Arginino)succinate (R01954, EC 6.3.4.5). Catalysed by argininosuccinate synthase: argG (t3208).
(5) N-(L-Arginino)succinate <=> L-Arginine. N-(L-Arginino)succinate <=> Fumarate + L-Arginine (R01086, EC 4.3.2.1). Catalysed by argininosuccinate lyase: argH (t3501).
(6) L-Arginine <=> CO2 + Ammonia. Reaction R13308. No gene is listed for this step.

Further reactions
* 3-Oxo-OPC8-CoA <=> OPC6-CoA. OPC6-CoA + Acetyl-CoA <=> CoA + 3-Oxo-OPC8-CoA (R07891, EC 2.3.1.16). Catalysed by acetyl-CoA acyltransferase: t0475, fadA (t3316).
* 3-Oxo-OPC6-CoA <=> OPC4-CoA. OPC4-CoA + Acetyl-CoA <=> CoA + 3-Oxo-OPC6-CoA (R07895, EC 2.3.1.16). Catalysed by acetyl-CoA acyltransferase: t0475, fadA.
* 3-Oxo-OPC4-CoA <=> (+)-7-Isojasmonic acid CoA. (+)-7-Isojasmonic acid CoA + Acetyl-CoA <=> CoA + 3-Oxo-OPC4-CoA (R07899, EC 2.3.1.16). Catalysed by acetyl-CoA acyltransferase: t0475, fadA.
* Acetyl-CoA <=> Acetoacetyl-CoA. 2 Acetyl-CoA <=> CoA + Acetoacetyl-CoA (R00238, EC 2.3.1.16, 2.3.1.9). Catalysed by acetyl-CoA C-acetyltransferase: yqeF (t2929); acetyl-CoA acyltransferase: t0475, fadA.
* trans-Anhydromevalonate 5-phosphate <=> Isopentenyl phosphate. trans-Anhydromevalonate 5-phosphate <=> Isopentenyl phosphate + CO2 (R12895, EC 4.1.1.126). Catalysed by flavin prenyltransferase: ubiX, t2822.
* 2-Phosphoglycolate <=> Glycolate. 2-Phosphoglycolate + H2O <=> Glycolate + Orthophosphate (R01334, EC 3.1.3.18). Catalysed by phosphoglycolate phosphatase: gph (t4025).
* Hydrogen peroxide <=> Oxygen. 2 Hydrogen peroxide <=> Oxygen + 2 H2O (R00009, EC 1.11.1.6). Catalysed by catalase: katE (t1198).
* Glycine <=> L-Serine. 5,10-Methylenetetrahydrofolate + Glycine + H2O <=> Tetrahydrofolate + L-Serine (R00945, EC 2.1.2.1). Catalysed by glycine hydroxymethyltransferase: glyA (t0301), t3514.
* Hydroxypyruvate <=> D-Glycerate. D-Glycerate + NAD+ <=> Hydroxypyruvate + NADH + H+ (R01388, EC 1.1.1.81). Catalysed by glyoxylate/hydroxypyruvate/2-ketogluconate reductase: yiaE (t3873); glyoxylate/hydroxypyruvate reductase: t1785.
* Hydroxypyruvate <=> D-Glycerate. D-Glycerate + NADP+ <=> Hydroxypyruvate + NADPH + H+ (R01392, EC 1.1.1.79, 1.1.1.81). Catalysed by glyoxylate/hydroxypyruvate/2-ketogluconate reductase: yiaE; glyoxylate/hydroxypyruvate reductase: t1785.
* Glycine <=> Ammonia. Glycine + Tetrahydrofolate + NAD+ <=> 5,10-Methylenetetrahydrofolate + Ammonia + CO2 + NADH + H+ (R01221, EC 1.4.1.27). Catalysed by glycine cleavage system P protein (glycine dehydrogenase): gcvP (t2971); dihydrolipoyl dehydrogenase: lpdA (t0160); glycine cleavage system T protein (aminomethyltransferase): gcvT (t2973); glycine cleavage system H protein: gcvH (t2972).
* 3,4-Dihydroxy-L-phenylalanine <=> 4,5-seco-Dopa. 3,4-Dihydroxy-L-phenylalanine + Oxygen <=> 4,5-seco-Dopa (R08836, EC 1.13.11.-). Catalysed by 4,5-DOPA dioxygenase extradiol: t3110.
* D-Fructose 6-phosphate <=> D-Mannose 6-phosphate. D-Mannose 6-phosphate <=> D-Fructose 6-phosphate (R00772, EC 5.3.1.8). Catalysed by mannose-6-phosphate isomerase: manA (t1335).
* D-Mannose 6-phosphate <=> D-Mannose 1-phosphate (R01818, EC 5.4.2.8). Catalysed by phosphomannomutase: manB (t0768), rfbK (t0790).
* D-Mannose 1-phosphate <=> GDP-mannose. GTP + D-Mannose 1-phosphate <=> Diphosphate + GDP-mannose (R00885, EC 2.7.7.13). Catalysed by mannose-1-phosphate guanylyltransferase: manC (t0767), rfbM (t0789).
* Anthraniloyl-CoA <=> 2-Methylquinolin-4-ol. Anthraniloyl-CoA + 2 Malonyl-CoA <=> 2-Methylquinolin-4-ol + 3 CO2 + 3 CoA (R12049, EC 2.3.1.-). Catalysed by acyl carrier protein: acpP (t1724), sipF (t2783).
* Indoleglycerol phosphate <=> Indole. Indoleglycerol phosphate <=> Indole + D-Glyceraldehyde 3-phosphate (R02340, EC 4.2.1.20). Catalysed by tryptophan synthase alpha chain: trpA; tryptophan synthase beta chain: trpB.
* L-Methionine <=> S-Adenosyl-L-methionine. Orthophosphate + Diphosphate + S-Adenosyl-L-methionine <=> ATP + L-Methionine + H2O (R00177, EC 2.5.1.6). Catalysed by S-adenosylmethionine synthetase: metK (t3002).
* Prephenate <=> L-Arogenate. Oxaloacetate + L-Arogenate <=> L-Aspartate + Prephenate (R01731, EC 2.6.1.57). Catalysed by aromatic-amino-acid transaminase: tyrB.
* L-Ornithine <=> D-Ornithine (R00672, EC 5.1.1.12). Catalysed by ornithine racemase: t0506.
* L-Arogenate <=> L-Phenylalanine. L-Arogenate <=> L-Phenylalanine + H2O + CO2 (R00691, EC 4.2.1.51). Catalysed by chorismate mutase / prephenate dehydratase: pheA.
* L-Lysine <=> Cadaverine. L-Lysine <=> Cadaverine + CO2 (R00462, EC 4.1.1.18). Catalysed by lysine decarboxylase: ldcC (t0236), cadA (t0297).
* L-Glutamate + L-Cysteine => gamma-L-Glutamyl-L-cysteine. ATP + L-Glutamate + L-Cysteine <=> ADP + Orthophosphate + gamma-L-Glutamyl-L-cysteine (R00894, EC 6.3.2.2). Catalysed by glutamate---cysteine ligase: gshA (t2715).
* trans,trans-Farnesyl diphosphate <=> di-trans,poly-cis-Undecaprenyl diphosphate. trans,trans-Farnesyl diphosphate + 8 Isopentenyl diphosphate <=> di-trans,poly-cis-Undecaprenyl diphosphate + 8 Diphosphate (R06447, EC 2.5.1.31). Catalysed by undecaprenyl diphosphate synthase: t0222.
* trans,trans-Farnesyl diphosphate <=> all-trans-Octaprenyl diphosphate. trans,trans-Farnesyl diphosphate + 5 Isopentenyl diphosphate <=> all-trans-Octaprenyl diphosphate + 5 Diphosphate (R09248, EC 2.5.1.90). Catalysed by octaprenyl-diphosphate synthase: ispB (t3222).
* Acyl-carrier protein + Malonyl-CoA <=> Malonyl-[acyl-carrier protein]. Malonyl-CoA + Acyl-carrier protein <=> CoA + Malonyl-[acyl-carrier protein] (R01626, EC 2.3.1.39). Catalysed by [acyl-carrier-protein] S-malonyltransferase: fabD (t1726).
* Acetyl-CoA <=> Malonyl-CoA. ATP + Acetyl-CoA + HCO3- <=> ADP + Orthophosphate + Malonyl-CoA (R00742, EC 6.4.1.2). Catalysed by acetyl-CoA carboxylase, biotin carboxylase subunit: accC (t3295); acetyl-CoA carboxylase carboxyl transferase subunit alpha: accA (t0233); acetyl-CoA carboxylase carboxyl transferase subunit beta: accD (t0498); acetyl-CoA carboxylase biotin carboxyl carrier protein: accB (t3294).
* Acetate <=> Acetyl-CoA. ATP + Acetate + CoA <=> AMP + Diphosphate + Acetyl-CoA (R00235, EC 6.2.1.1). Catalysed by acetyl-CoA synthetase: acs (t4181).
* Propanoyl-CoA + Acetyl-CoA <=> 2-Methylacetoacetyl-CoA. Propanoyl-CoA + Acetyl-CoA <=> CoA + 2-Methylacetoacetyl-CoA (R00927, EC 2.3.1.16). Catalysed by acetyl-CoA acyltransferase: t0475, fadA.
* cis-beta-D-Glucosyl-2-hydroxycinnamate <=> cis-2-Hydroxycinnamate. cis-beta-D-Glucosyl-2-hydroxycinnamate + H2O <=> cis-2-Hydroxycinnamate + D-Glucose (R04998, EC 3.2.1.21). Catalysed by beta-glucosidase: bglX (t0689).
* Acetaldehyde <=> Acetate. Acetaldehyde + NADP+ + H2O <=> Acetate + NADPH + H+ (R00711, EC 1.2.1.-). Catalysed by aldehyde dehydrogenase: aldB (t3839).
* Malonyl-CoA <=> Dodecanoyl-[acyl-carrier protein]. Malonyl-CoA + Acetyl-CoA <=> Dodecanoyl-[acyl-carrier protein] (R11671). Catalysed by 3-oxoacyl-[acyl-carrier protein] reductase: fabG (t1725); enoyl-[acyl-carrier protein] reductase I: fabI (t1613); [acyl-carrier-protein] S-malonyltransferase: fabD.
* L-Aspartate <=> Oxaloacetate. L-Aspartate + 2-Oxoglutarate <=> Oxaloacetate + L-Glutamate (R00355, EC 2.6.1.1). Catalysed by aspartate aminotransferase: aspC.
* Oxaloacetate <=> Phosphoenolpyruvate. ATP + Oxaloacetate <=> ADP + Phosphoenolpyruvate + CO2 (R00341, EC 4.1.1.49). Catalysed by phosphoenolpyruvate carboxykinase (ATP): pckA (t4006).
* Pyruvate <=> Phosphoenolpyruvate. ATP + Pyruvate + H2O <=> AMP + Phosphoenolpyruvate + Orthophosphate (R00199, EC 2.7.9.2). Catalysed by pyruvate, water dikinase: ppsA (t1230).
* Pyruvate <=> Phosphoenolpyruvate. ATP + Pyruvate <=> ADP + Phosphoenolpyruvate (R00200, EC 2.7.1.40). Catalysed by pyruvate kinase: pykA (t0989), pykF (t1246).
* Pyruvate <=> Acetyl-CoA. Pyruvate + CoA + NAD+ <=> Acetyl-CoA + CO2 + NADH + H+ (R00209, EC 1.2.1.104). Catalysed by pyruvate dehydrogenase E1 component: aceE (t0158); dihydrolipoyl dehydrogenase: lpdA; pyruvate dehydrogenase E2 component (dihydrolipoyllysine-residue acetyltransferase): aceF (t0159).
* Pyruvate <=> Acetyl-CoA. 2 Reduced ferredoxin + Acetyl-CoA + CO2 + 2 H+ <=> 2 Oxidized ferredoxin + Pyruvate + CoA (R01196, EC 1.2.7.1). Catalysed by pyruvate-ferredoxin/flavodoxin oxidoreductase: t1553.
* 4-Coumarate <=> 4-Hydroxystyrene. 4-Coumarate <=> 4-Hydroxystyrene + CO2 (R02952, EC 4.1.1.102). Catalysed by flavin prenyltransferase: ubiX, t2822.
* Sinapyl alcohol <=> Syringyl lignin (R03919, EC 1.11.1.21). Catalysed by catalase-peroxidase: katG (t3510).
* L-Tyrosine <=> 3-(4-Hydroxyphenyl)pyruvate. L-Tyrosine + 2-Oxoglutarate <=> 3-(4-Hydroxyphenyl)pyruvate + L-Glutamate (R00734, EC 2.6.1.1, 2.6.1.57, 2.6.1.9). Catalysed by aspartate aminotransferase: aspC; histidinol-phosphate aminotransferase: hisC; aromatic-amino-acid transaminase: tyrB.
* Coniferyl alcohol <=> Guaiacyl lignin (R02596, EC 1.11.1.21). Catalysed by catalase-peroxidase: katG.
* 4-Coumaryl alcohol <=> p-Hydroxyphenyl lignin (R04007, EC 1.11.1.21). Catalysed by catalase-peroxidase: katG.
* Dimethylallyl diphosphate <=> tRNA containing 6-isopentenyladenosine. Dimethylallyl diphosphate + tRNA adenine <=> Diphosphate + tRNA containing 6-isopentenyladenosine (R01122, EC 2.5.1.75). Catalysed by tRNA dimethylallyltransferase: miaA (t4411).
* Dimethylallyl diphosphate <=> 1-Hydroxy-2-methyl-2-butenyl 4-diphosphate. Dimethylallyl diphosphate + 2 Oxidized ferredoxin + H2O <=> 1-Hydroxy-2-methyl-2-butenyl 4-diphosphate + 2 Reduced ferredoxin + 2 H+ (R08210, EC 1.17.7.4). Catalysed by 4-hydroxy-3-methylbut-2-en-1-yl diphosphate reductase: lytB.
* Menaquinone <=> Menaquinol. Menaquinone + H+ + NADH <=> Menaquinol + NAD+ (R02964, EC 1.6.5.2). Catalysed by NAD(P)H dehydrogenase (quinone): wrbA (t1801); NAD(P)H dehydrogenase (quinone): ytfG (t4454).
* Isochorismate <=> (2S,3S)-2,3-Dihydro-2,3-dihydroxybenzoate. Isochorismate + H2O <=> (2S,3S)-2,3-Dihydro-2,3-dihydroxybenzoate + Pyruvate (R03037, EC 3.3.2.1). Catalysed by bifunctional isochorismate lyase / aryl carrier protein: entB (t2271).
* (2S,3S)-2,3-Dihydro-2,3-dihydroxybenzoate <=> 2,3-Dihydroxybenzoate. (2S,3S)-2,3-Dihydro-2,3-dihydroxybenzoate + NAD+ <=> 2,3-Dihydroxybenzoate + NADH + H+ (R01505, EC 1.3.1.28). Catalysed by 2,3-dihydro-2,3-dihydroxybenzoate dehydrogenase: entA (t2270).
* 2,3-Dihydroxybenzoate <=> Enterochelin. 6 ATP + 3 2,3-Dihydroxybenzoate + 3 L-Serine <=> Enterochelin + 6 AMP + 6 Diphosphate (R07644, EC 6.3.2.14). Catalysed by bifunctional isochorismate lyase / aryl carrier protein: entB; enterobactin synthetase component D / holo-[acyl-carrier protein] synthase: entD (t2284); 2,3-dihydroxybenzoate---[aryl-carrier protein] ligase: entE (t2272); L-serine---[L-seryl-carrier protein] ligase: entF (t2280).
* Phylloquinol <=> Phylloquinone. Phylloquinone + NADH + H+ <=> Phylloquinol + NAD+ (R03816, EC 1.6.5.2). Catalysed by NAD(P)H dehydrogenase (quinone): wrbA; NAD(P)H dehydrogenase (quinone): ytfG.
* L-Valine <=> 3-Methyl-2-oxobutanoic acid. L-Valine + Pyruvate <=> 3-Methyl-2-oxobutanoic acid + L-Alanine (R01215, EC 2.6.1.66). Catalysed by valine--pyruvate aminotransferase: avtA (t3854); alanine-synthesizing transaminase: t0533.
* 2-Oxoglutarate <=> Succinyl-CoA. 2-Oxoglutarate + CoA + NAD+ <=> Succinyl-CoA + CO2 + NADH + H+ (R08549, EC 1.2.1.105). Catalysed by 2-oxoglutarate dehydrogenase E1 component: sucA (t2140); dihydrolipoyl dehydrogenase: lpdA; 2-oxoglutarate dehydrogenase E2 component (dihydrolipoamide succinyltransferase): sucB (t2139).
* L-Glutamate <=> 2-Oxoglutarate. 2 L-Glutamate + NADP+ <=> L-Glutamine + 2-Oxoglutarate + NADPH + H+ (R00114, EC 1.4.1.13). Catalysed by glutamate synthase (NADPH) large chain: gltB (t3247); glutamate synthase (NADPH) small chain: gltD (t3248).
* L-Glutamate <=> L-Glutamyl 5-phosphate. ATP + L-Glutamate <=> ADP + L-Glutamyl 5-phosphate (R00239, EC 2.7.2.11). Catalysed by glutamate 5-kinase: proB (t2529).
* L-Glutamate <=> N-Acetyl-L-glutamate. Acetyl-CoA + L-Glutamate <=> CoA + N-Acetyl-L-glutamate (R00259, EC 2.3.1.1). Catalysed by amino-acid N-acetyltransferase: argA (t2900).
* N-Acetyl-L-glutamate <=> N-Acetyl-L-glutamate 5-phosphate. ATP + N-Acetyl-L-glutamate <=> ADP + N-Acetyl-L-glutamate 5-phosphate (R02649, EC 2.7.2.8). Catalysed by acetylglutamate kinase: argB (t3502).
* Uroporphyrinogen I <=> Coproporphyrinogen I. Uroporphyrinogen I <=> Coproporphyrinogen I + 4 CO2 (R04972, EC 4.1.1.37). Catalysed by uroporphyrinogen decarboxylase: hemE.
* Heme <=> Heme O. Heme + H2O + trans,trans-Farnesyl diphosphate <=> Heme O + Diphosphate (R07411, EC 2.5.1.141). Catalysed by heme o synthase: cyoE (t2421).
* 3-Phospho-D-glycerate <=> 3-Phospho-D-glyceroyl phosphate. ATP + 3-Phospho-D-glycerate <=> ADP + 3-Phospho-D-glyceroyl phosphate (R01512, EC 2.7.2.3). Catalysed by phosphoglycerate kinase: pgk (t2988).
* 3-Phospho-D-glycerate <=> 3-Phosphonooxypyruvate. 3-Phospho-D-glycerate + NAD+ <=> 3-Phosphonooxypyruvate + NADH + H+ (R01513, EC 1.1.1.95). Catalysed by D-3-phosphoglycerate dehydrogenase / 2-oxoglutarate reductase: serA (t2980).
* L-Serine <=> Pyruvate. L-Serine <=> Pyruvate + Ammonia (R00220, EC 4.3.1.17, 4.3.1.19). Catalysed by L-serine dehydratase: sdaC (t0659), sdaA (t1051), sdaB (t2879), tdcG (t3160); threonine dehydratase: tdcB (t3164), ilvA (t3393).
* L-Serine <=> O-Phospho-L-serine. O-Phospho-L-serine + H2O <=> L-Serine + Orthophosphate (R00582, EC 3.1.3.3). Catalysed by phosphoserine phosphatase: serB (t4617).
* O-Phospho-L-serine <=> 3-Phosphonooxypyruvate. O-Phospho-L-serine + 2-Oxoglutarate <=> 3-Phosphonooxypyruvate + L-Glutamate (R04173, EC 2.6.1.52). Catalysed by phosphoserine aminotransferase: serC (t1957).
* L-Cystathionine <=> L-Homocysteine. L-Cystathionine + H2O <=> L-Homocysteine + Ammonia + Pyruvate (R01286, EC 4.4.1.13). Catalysed by cysteine-S-conjugate beta-lyase: metC (t3081); cysteine-S-conjugate beta-lyase: t1470.
* L-Homocysteine <=> L-Methionine. 5-Methyltetrahydrofolate + L-Homocysteine <=> Tetrahydrofolate + L-Methionine (R00946, EC 2.1.1.13). Catalysed by 5-methyltetrahydrofolate--homocysteine methyltransferase: metH (t4115).
* 2-(2'-Methylthio)ethylmalic acid <=> 3-(2'-Methylthio)ethylmalic acid (R08620, EC 4.2.1.170). Catalysed by 3-isopropylmalate/(R)-2-methylmalate dehydratase large subunit: leuC.
* 2-Oxo-5-methylthiopentanoic acid <=> Homomethionine. 2-Oxo-5-methylthiopentanoic acid + L-Amino acid <=> Homomethionine + 2-Oxo acid (R08622, EC 2.6.1.-). Catalysed by branched-chain amino acid aminotransferase: ilvE.
* L-Homocysteine <=> L-Methionine. 5-Methyltetrahydropteroyltri-L-glutamate + L-Homocysteine <=> Tetrahydropteroyltri-L-glutamate + L-Methionine (R04405, EC 2.1.1.14). Catalysed by 5-methyltetrahydropteroyltriglutamate--homocysteine methyltransferase: metE (t3332).
* D-Glycerate <=> 2-Phospho-D-glycerate. D-Glycerate + ATP <=> 2-Phospho-D-glycerate + ADP (R08572, EC 2.7.1.165). Catalysed by glycerate 2-kinase: t0367, glxK (t2336), t2868, t3167.
* 2-Phospho-D-glycerate <=> Phosphoenolpyruvate. 2-Phospho-D-glycerate <=> Phosphoenolpyruvate + H2O (R00658, EC 4.2.1.11). Catalysed by enolase 1/2/3: eno (t2853).
* 2-Phospho-D-glycerate <=> 3-Phospho-D-glycerate (R01518, EC 5.4.2.11, 5.4.2.12). Catalysed by 2,3-bisphosphoglycerate-dependent phosphoglycerate mutase: gpmA (t2115); 2,3-bisphosphoglycerate-independent phosphoglycerate mutase: t3815; 2,3-bisphosphoglycerate-dependent phosphoglycerate mutase: gpmB (t4624).
* Ammonia <=> Carbamoyl phosphate. ATP + Ammonia + HCO3- <=> ADP + Carbamoyl phosphate + H2O (R00150, EC 2.7.2.2). Catalysed by carbamate kinase: arcC (t2329), t4500.
* Ammonia <=> L-Glutamine. L-Glutamine + H2O <=> L-Glutamate + Ammonia (R00256, EC 3.5.1.2, 6.3.5.5). Catalysed by glutaminase: t1446; carbamoyl-phosphate synthase large subunit: carB; carbamoyl-phosphate synthase small subunit: carA.
* L-Proline <=> (S)-1-Pyrroline-5-carboxylate. L-Proline + NAD+ <=> (S)-1-Pyrroline-5-carboxylate + NADH + H+ (R01248, EC 1.5.1.2). Catalysed by pyrroline-5-carboxylate reductase: proC (t2478).
* L-Proline <=> (S)-1-Pyrroline-5-carboxylate. L-Proline + NADP+ <=> (S)-1-Pyrroline-5-carboxylate + NADPH + H+ (R01251, EC 1.5.1.2). Catalysed by pyrroline-5-carboxylate reductase: proC.
* L-Proline <=> (S)-1-Pyrroline-5-carboxylate. L-Proline + Quinone <=> (S)-1-Pyrroline-5-carboxylate + Hydroquinone (R01253, EC 1.5.5.2). Catalysed by RHH-type transcriptional regulator, proline utilization regulon repressor / proline dehydrogenase / delta 1-pyrroline-5-carboxylate dehydrogenase: putA (t1797).
* ATP + Glycerol <=> ADP + sn-Glycerol 3-phosphate (R00847, EC 2.7.1.30). Catalysed by glycerol kinase: glpK (t3532).
* Links Glycerol and Glycerone. Glycerol + NAD+ <=> Glycerone + NADH + H+ (R01034, EC 1.1.1.6). Catalysed by glycerol dehydrogenase: gldA (t3509).
* Phosphatidate <=> CDP-diacylglycerol. CDP-diacylglycerol + H2O <=> CMP + Phosphatidate (R01797, EC 3.6.1.26). Catalysed by CDP-diacylglycerol pyrophosphatase: cdh (t3555).
* CDP-diacylglycerol <=> Phosphatidylserine. CDP-diacylglycerol + L-Serine <=> CMP + Phosphatidylserine (R01800, EC 2.7.8.8). Catalysed by CDP-diacylglycerol---serine O-phosphatidyltransferase: pssA (t0258).
